Reactions with no subsystem in an organism or community that the file does not name (part 3 of 4)
Subsystem of iJP962_updated (auz107/DS_Lab), a genome-scale metabolic model of an organism or community that the file does not name. It holds 850 reactions and 726 genes.

- L-Glutamine + D-Fructose 6-phosphate -> L-Glutamate + D-Glucosamine 6-phosphate in the cytosol. L-Glutamine:D-fructose-6-phosphate aminotransferase (hexoseisomerizing), encoded by PP5409.
- D-Glucosamine 1-phosphate <-> D-Glucosamine 6-phosphate in the cytosol. D-Glucosamine 1-phosphate 1,6-phosphomutase, encoded by PP4716.
- D-Glucose 6-phosphate <-> D-Fructose 6-phosphate in the cytosol. D-Glucose-6-phosphate ketol-isomerase, encoded by (PP4701) or (PP1808).
- D-Mannose 6-phosphate <-> D-Fructose 6-phosphate in the cytosol. D-Mannose-6-phosphate ketol-isomerase, encoded by PP1277.
- D-Arabinose 5-phosphate <-> D-Ribulose 5-phosphate in the cytosol. D-Arabinose-5-phosphate ketol-isomerase, encoded by PP0957.
- IMP + NAD+ + H2O -> NADH + Xanthosine 5'-phosphate + H+ in the cytosol. IMP:NAD+ oxidoreductase, encoded by PP1031.
- L-Glutamine + H2O + ATP + Xanthosine 5'-phosphate -> Pyrophosphate + GMP + AMP + L-Glutamate + 2 H+ in the cytosol. Xanthosine-5'-phosphate:L-glutamine amido-ligase (AMP-forming), encoded by PP1032 or PP1842.
- GMP + H2O -> Orthophosphate + Guanosine in the cytosol. Guanosine 5'-monophosphate phosphohydrolase, encoded by (PP1414) or (PP1620) or (PP2531).
- Guanosine + H2O -> D-Ribose + Guanine in the cytosol. Guanosine ribohydrolase, encoded by PP2460.
- GMP + ATP <-> ADP + GDP in the cytosol. ATP:(d)GMP phosphotransferase, encoded by PP5296.
- Xanthosine 5'-phosphate + H2O -> Orthophosphate + Xanthosine in the cytosol. Xanthosine 5'-phosphate phosphohydrolase, encoded by (PP1414) or (PP1620) or (PP2531).
- Xanthosine + H2O -> D-Ribose + Xanthine in the cytosol. Xanthosine ribohydrolase, encoded by PP2460.
- IMP + GTP + L-Aspartate -> 2 H+ + Orthophosphate + GDP + N6-(1,2-Dicarboxyethyl)-AMP in the cytosol. IMP:L-aspartate ligase (GDP-forming), encoded by PP4889.
- Acetoacetate + ATP + CoA -> Pyrophosphate + AMP + Acetoacetyl-CoA in the cytosol. Acetoacetate:CoA ligase (AMP-forming), encoded by PP3071.
- (R)-3-Hydroxybutanoate + NAD+ <-> Acetoacetate + H+ + NADH in the cytosol. (R)-3-Hydroxybutanoate:NAD+ oxidoreductase, encoded by PP3073.
- Prephenate + H+ + L-Aspartate -> L-Arogenate + Oxaloacetate in the cytosol. L-Aspartate:2-oxoglutarate aminotransferase (R), encoded by PP1972 or PP3590.
- L-Arogenate -> L-Phenylalanine + CO2 + H2O in the cytosol. L-Arogenate hydro-lyase (decarboxylating), encoded by PP1769.
- L-Phenylalanine + H+ -> CO2 + Phenethylamine in the cytosol. L-Phenylalanine carboxy-lyase, encoded by PP2552.
- L-Phenylalanine + Tetrahydrobiopterin + Oxygen -> Dihydrobiopterin + L-Tyrosine + H2O in the cytosol. L-Phenylalanine,tetrahydrobiopterin:oxygen oxidoreductase(4-hydroxylating), encoded by PP4490.
- L-Tyrosine -> CO2 + Tyramine in the cytosol. L-Tyrosine carboxy-lyase, encoded by PP2552.
- L-Tyrosine + ATP + tRNA(Tyr) -> L-Tyrosyl-tRNA(Tyr) + Pyrophosphate + AMP in the cytosol. Tyrosyl-tRNA synthetase, encoded by PP0436.
- Dihydrobiopterin + NADH + H+ -> Tetrahydrobiopterin + NAD+ in the cytosol. NADH:6,7-dihydropteridine oxidoreductase, encoded by PP2432 or PP3173.
- 4a-hydroxytetrahydrobiopterin <-> Dihydrobiopterin + H2O in the cytosol. 4a-hydroxytetrahydrobiopterin dehydratase, encoded by PP4491.
- ATP + L-Phenylalanine + tRNA(Phe) -> Pyrophosphate + AMP + L-Phenylalanyl-tRNA(Phe) in the cytosol. Phenylalanyl-tRNA synthetase, encoded by PP2469 and PP2470.
- L-Glutamine + Chorismate -> L-Glutamate + 4-amino-4-deoxychorismate in the cytosol. Chorismate:L-glutamine amido-ligase, encoded by PP2329.
- 4-amino-4-deoxychorismate -> H+ + Pyruvate + 4-Aminobenzoate in the cytosol. 4-amino-4-deoxychorismate pyruvate-lyase, encoded by PP1917.
- 4-Aminobenzoate + 2-Amino-4-hydroxy-6-hydroxymethyl-7,8-dihydropteridine -> H2O + Dihydropteroate in the cytosol. 2-Amino-4-hydroxy-6-hydroxymethyl-7,8-dihydropteridine:4-aminobenzoate2-amino-4-hydroxydihydropteridine-6-methenyltransferase, encoded by PP4717.
- 2-Amino-7,8-dihydro-4-hydroxy-6-(diphosphooxymethyl)pteridine + 4-Aminobenzoate -> Dihydropteroate + Pyrophosphate in the cytosol. 2-Amino-4-hydroxy-6-hydroxymethyl-7,8-dihydropteridine-diphosphate:4-aminobenzoate2-amino-4-hydroxydihydropteridine-6-methenyltransferase, encoded by PP4717.
- H2O + D-Glyceraldehyde 3-phosphate + NADP+ -> 3-Phospho-D-glycerate + NADPH + 2 H+ in the cytosol. D-Glyceraldehyde 3-phosphate:NADP+ oxidoreductase, encoded by PP0665 and PP3443.
- ATP + 3-Phospho-D-glycerate <-> 1,3-Bisphospho-D-glycerate + ADP in the cytosol. ATP:3-phospho-D-glycerate 1-phosphotransferase, encoded by PP4963.
- Orthophosphate + D-Glyceraldehyde 3-phosphate + NAD+ <-> 1,3-Bisphospho-D-glycerate + NADH + H+ in the cytosol. D-Glyceraldehyde-3-phosphate:NAD+ oxidoreductase(phosphorylating), encoded by PP1009.
- 3-Phospho-D-glycerate + NAD+ <-> H+ + 3-Phosphonooxypyruvate + NADH in the cytosol. 3-Phospho-D-glycerate:NAD+ 2-oxidoreductase, encoded by PP5155.
- 2-Phospho-D-glycerate <-> 3-Phospho-D-glycerate in the cytosol. 2-Phospho-D-glycerate 2,3-phosphomutase, encoded by PP5056.
- D-Glyceraldehyde 3-phosphate <-> Dihydroxyacetone phosphate in the cytosol. D-Glyceraldehyde-3-phosphate ketol-isomerase, encoded by PP4715.
- Dihydroxyacetone phosphate + Iminoaspartate -> H+ + 2 H2O + Orthophosphate + Pyridine-2,3-dicarboxylate in the cytosol. Pyridine-2,3-dicarboxylate + 2 H2O + Orthophosphate >=<Iminoaspartate + Glycerone phosphate (R), encoded by PP1231.
- sn-Glycerol 3-phosphate + NADP+ <-> H+ + Dihydroxyacetone phosphate + NADPH in the cytosol. sn-Glycerol-3-phosphate:NADP+ 2-oxidoreductase, encoded by PP4169.
- D-Fructose 1,6-bisphosphate <-> Dihydroxyacetone phosphate + D-Glyceraldehyde 3-phosphate in the cytosol. D-Fructose-1,6-bisphosphate D-glyceraldehyde-3-phosphate-lyase, encoded by PP4960.
- D-Fructose 1-phosphate <-> D-Glyceraldehyde + Dihydroxyacetone phosphate in the cytosol. D-Fructose 1-phosphate D-glyceraldehyde-3-phosphate-lyase, encoded by PP4960.
- H2O + D-Glyceraldehyde + NAD+ -> D-Glycerate + NADH + 2 H+ in the cytosol. D-Glyceraldehyde:NAD+ oxidoreductase, encoded by PP5278 or PP2589 or PP2680 or PP5258 or PP3463 or PP0545 or PP2694 or PP3357.
- ATP + D-Glycerate -> H+ + ADP + 3-Phospho-D-glycerate in the cytosol. ATP:(R)-glycerate 3-phosphotransferase, encoded by PP3178.
- D-Glycerate + NAD+ <-> H+ + NADH + Hydroxypyruvate in the cytosol. D-Glycerate:NADP+ 2-oxidoreductase, encoded by (PP4300) or (PP0762).
- Hydroxypyruvate -> 2-Hydroxy-3-oxopropanoate in the cytosol. Hydroxypyruvate ketol-isomerase, encoded by PP4298 or PP4473.
- Glycerol + NAD+ <-> H+ + D-Glyceraldehyde + NADH in the cytosol. Glycerol:NAD+ oxidoreductase, encoded by PP5278 or PP2589 or PP2680 or PP5258 or PP3463 or PP0545 or PP2694 or PP3357.
- D-Glyceraldehyde 3-phosphate + Indole <-> Indoleglycerol phosphate in the cytosol. Indole hydro-lyase (adding indoleglycerol-phosphate), encoded by PP0082 and PP0083.
- L-Serine + Indoleglycerol phosphate -> L-Tryptophan + H2O + D-Glyceraldehyde 3-phosphate in the cytosol. L-Serine hydro-lyase (adding indoleglycerol-phosphate), encoded by PP0082 and PP0083.
- L-Tryptophan -> Tryptamine + CO2 in the cytosol. L-Tryptophan decarboxy-lyase, encoded by PP2552.
- tRNA(Trp) + L-Tryptophan + ATP -> AMP + L-Tryptophanyl-tRNA(Trp) + Pyrophosphate in the cytosol. Tryptophanyl-tRNA synthetase, encoded by PP1311.
- 2 D-Alanine + ATP <-> ADP + Orthophosphate + H+ + D-Alanyl-D-alanine in the cytosol. D-alanine-D-alanine ligase, encoded by (PP1339) or (PP4346).
- D-Alanyl-D-alanine + ATP + UDP-N-acetylmuramoyl-L-alanyl-D-glutamyl-L-lysine -> UDP-N-acetylmuramoyl-L-alanyl-D-glutamyl-L-lysyl-D-alanyl-D-alanine + Orthophosphate + H+ + ADP in the cytosol. UDP-N-acetylmuramoyl-L-alanyl-D-glutamyl-L-lysine:alanyl-D-alanineligase (ADP-forming), encoded by PP1333.
- D-Alanyl-D-alanine + ATP + UDP-N-acetylmuramoyl-L-alanyl-gamma-D-glutamyl-L-lysine -> UDPMurAc(oyl-L-Ala-D-gamma-Glu-L-Lys-D-Ala-D-Ala) + Orthophosphate + H+ + ADP in the cytosol. UDP-N-acetylmuramoyl-L-alanyl-D-glutamyl-L-lysine:alanyl-D-alanineligase (ADP-forming), encoded by PP1333.
- H2O + Phosphonoacetaldehyde -> Orthophosphate + Acetaldehyde in the cytosol. 2-Phosphonoacetaldehyde phosphonohydrolase, encoded by PP2208.
- H2O + NAD+ + Acetaldehyde -> NADH + 2 H+ + Acetate in the cytosol. Acetaldehyde:NAD+ oxidoreductase, encoded by PP5278 or PP2589 or PP2680 or PP5258 or PP3463 or PP0545 or PP2694 or PP3357.
- L-Threonine <-> Acetaldehyde + Glycine in the cytosol. L-Threonine acetaldehyde-lyase, encoded by PP0321 or PP0671 or PP0322.
- Glycine + ATP + tRNA(Gly) -> AMP + Glycyl-tRNA(Gly) + Pyrophosphate in the cytosol. Glycyl-tRNA synthetase, encoded by PP0060 and PP0061.
- Glycine + ATP + 5-Phosphoribosylamine <-> 5'-Phosphoribosylglycinamide + ADP + Orthophosphate + H+ in the cytosol. 5-Phospho-D-ribosylamine:glycine ligase (ADP-forming), encoded by PP4823.
- L-Allothreonine <-> Acetaldehyde + Glycine in the cytosol. L-Allothreonine acetaldehyde-lyase, encoded by PP0321.
- Ethanol + NAD+ <-> H+ + Acetaldehyde + NADH in the cytosol. Ethanol:NAD+ oxidoreductase, encoded by PP5278 or PP2589 or PP2680 or PP5258 or PP3463 or PP0545 or PP2694 or PP3357.
- (R)-Pantoate + ATP + beta-Alanine -> AMP + Pantothenate + H+ + Pyrophosphate in the cytosol. (R)-Pantoate:beta-alanine ligase (AMP-forming), encoded by PP4700.
- Pantothenate + ATP -> H+ + ADP + D-4'-Phosphopantothenate in the cytosol. ATP:pantothenate 4'-phosphotransferase, encoded by PP0438.
- NAD+ + Glycolate <-> Glyoxylate + H+ + NADH in the cytosol. Glycolate:NAD+ oxidoreductase, encoded by PP0762.
- H2O + 1-Aminocyclopropane-1-carboxylate <-> NH4+ + 2-Oxobutanoate in the cytosol. 1-Aminocyclopropane-1-carboxylate endolyase (deaminating), encoded by PP2009.
- O-Succinyl-L-homoserine + Hydrogen sulfide -> H+ + Succinate + L-Homocysteine in the cytosol. O-succinylhomoserine lyase (H2S), encoded by PP2001.
- L-Homocysteine + 5-Methyltetrahydropteroyltri-L-glutamate -> Tetrahydropteroyltri-L-glutamate + L-Methionine in the cytosol. 5-Methyltetrahydropteroyltri-L-glutamate:L-homocysteineS-methyltransferase, encoded by PP2698 or PP4637.
- Hydrogen sulfide + 3 NADP+ + 3 H2O <-> Sulfite + 3 NADPH + 5 H+ in the cytosol. Hydrogen-sulfide:NADP+ oxidoreductase, encoded by PP0860 and PP2371.
- 3'-Phosphoadenylyl sulfate + Reduced thioredoxin <-> Sulfite + Adenosine 3',5'-bisphosphate + 2 H+ + Oxidized thioredoxin in the cytosol. phosphoadenylyl-sulfate reductase (thioredoxin), encoded by PP2328.
- Adenosine 3',5'-bisphosphate + H2O -> AMP + Orthophosphate in the cytosol. Adenosine 3',5'-bisphosphate 3'(2')-phosphohydrolase, encoded by PP0261.
- Oxidized thioredoxin + NADPH + H+ -> Reduced thioredoxin + NADP+ in the cytosol. TRDR, encoded by PP0786.
- Reduced thioredoxin + ADP -> Oxidized thioredoxin + H2O + dADP in the cytosol. RNDR1, encoded by PP1179 and PP1177.
- Phosphoenolpyruvate + dADP + H+ -> dATP + Pyruvate in the cytosol. dATP:pyruvate O2-phosphotransferase (R), encoded by (PP1362) or (PP4301).
- dADP + ATP <-> ADP + dATP in the cytosol. ATP:nucleoside-diphosphate phosphatransferase, encoded by PP0849.
- ATP + dAMP <-> dADP + ADP in the cytosol. ATP:AMP phosphotransferase, encoded by PP1506.
- GDP + Reduced thioredoxin -> Oxidized thioredoxin + H2O + dGDP in the cytosol. RNDR2, encoded by PP1179 and PP1177.
- dGDP + Phosphoenolpyruvate + H+ -> dGTP + Pyruvate in the cytosol. dATP:pyruvate O2-phosphotransferase (R), encoded by (PP1362) or (PP4301).
- dGTP + H2O + 4 H+ -> Deoxyguanosine + Triphosphate in the cytosol. dGTP triphosphohydrolase, encoded by PP2102.
- dGDP + ATP <-> dGTP + ADP in the cytosol. ATP:nucleoside-diphosphate phosphatransferase, encoded by PP0849.
- ATP + dGMP <-> dGDP + ADP in the cytosol. ATP:(d)GMP phosphotransferase, encoded by PP5296.
- UDP + Reduced thioredoxin -> Oxidized thioredoxin + H2O + dUDP in the cytosol. RNDR4, encoded by PP1179 and PP1177.
- ATP + dUMP <-> ADP + dUDP in the cytosol. ATP:dTMP phosphotransferase, encoded by PP1593.
- ATP + dUDP <-> ADP + dUTP in the cytosol. ATP:nucleoside-diphosphate phosphatransferase, encoded by PP0849.
- dUTP + H2O -> H+ + dUMP + Pyrophosphate in the cytosol. dUTP nucleotidohydrolase, encoded by PP5286.
- H2O + dUMP -> Orthophosphate + Deoxyuridine in the cytosol. dUMP + H2O >=< Deoxyuridine + Orthophosphate, encoded by (PP1414) or (PP1620) or (PP2531).
- Reduced thioredoxin + CDP -> dCDP + H2O + Oxidized thioredoxin in the cytosol. RNDR3, encoded by PP1179 and PP1177.
- dCMP + ATP <-> dCDP + ADP in the cytosol. ATP:CMP phosphotransferase, encoded by PP1771.
- dCDP + ATP <-> dCTP + ADP in the cytosol. ATP:nucleoside-diphosphate phosphatransferase, encoded by PP0849.
- dCTP + H2O + H+ -> dUTP + NH4+ in the cytosol. dCTP aminohydrolase, encoded by PP1100.
- L-Methionine S-oxide + Reduced thioredoxin -> Oxidized thioredoxin + H2O + L-Methionine in the cytosol. L-methionine-S-oxide reductase (trdrd), encoded by PP0336.
- H+ + 2-Oxoglutarate + L-erythro-4-Hydroxyglutamate -> L-Glutamate + D-4-Hydroxy-2-oxoglutarate in the cytosol. L-erythro-4-Hydroxyglutamate:2-oxoglutarate aminotransferase, no gene assigned.
- L-Glutamine + NADPH + H+ + 2-Oxoglutarate -> NADP+ + 2 L-Glutamate in the cytosol. L-Glutamate:NADP+ oxidoreductase (transaminating) (R), encoded by PP5075 and PP5076.
- CoA + NAD+ + 2-Oxoglutarate -> NADH + Succinyl-CoA + CO2 in the cytosol. 2-Oxogluterate dehydrogenase, encoded by PP4187 and PP4188 and PP4189.
- 2-Oxoglutarate + D-Lysine -> 6-Amino-2-oxohexanoate + D-Glutamate in the cytosol. D-Lysine:2-oxoglutarate aminotransferase, encoded by PP3590 or PP1972.
- 6-Amino-2-oxohexanoate <-> H2O + delta1-Piperideine-2-carboxylate in the cytosol. 6-Amino-2-oxohexanoate >=< delta1-Piperideine-2-carboxylate + H2O, encoded by PP3590 or PP1972.
- H+ + NADH + delta1-Piperideine-2-carboxylate -> NAD+ + L-Pipecolate in the cytosol. L-Pipecolate:NAD+ 2-oxidoreductase (R), encoded by PP3591.
- L-Pipecolate + Oxygen -> H2O2 + 2,3,4,5-Tetrahydropyridine-2-carboxylate in the cytosol. L-Pipecolate:oxygen 1,6-oxidoreductase, encoded by PP5257.
- 2,3,4,5-Tetrahydropyridine-2-carboxylate + H2O <-> L-2-Aminoadipate 6-semialdehyde in the cytosol. 2,3,4,5-Tetrahydropyridine-2-carboxylate + H2O >=<L-2-Aminoadipate 6-semialdehyde, no gene assigned.
- H2O + L-2-Aminoadipate 6-semialdehyde + NAD+ -> NADH + L-2-Aminoadipate + H+ in the cytosol. L-2-Aminoadipate-6-semialdehyde:NAD+ 6-oxidoreductase, encoded by PP5278 or PP2589 or PP2680 or PP5258 or PP3463 or PP0545 or PP2694 or PP3357.
- 2,5-Dioxopentanoate + H2O + NADP+ <-> NADPH + 3 H+ + 2-Oxoglutarate in the cytosol. 2,5-Dioxopentanoate:NADP+ 5-oxidoreductase, no gene assigned.
- NADP+ + Isocitrate <-> 2-Oxoglutarate + NADPH + CO2 in the cytosol. Isocitrate:NADP+ oxidoreductase (decarboxylating), encoded by PP4012 and PP4011.
- H2O + Succinate semialdehyde + NADP+ -> NADPH + 2 H+ + Succinate in the cytosol. Succinate-semialdehyde:NADP+ oxidoreductase, encoded by PP0213 or PP2488.
- 3-Methyl-2-oxobutanoate + CoA + NAD+ -> NADH + 2-Methylpropanoyl-CoA + CO2 in the cytosol. 3-Methyl-2-oxobutanoate:NAD+ oxidoreductase(CoA-mehtylpropanoylating), encoded by PP4401 and PP4402 and PP4404 and PP4404.
- 2-Methylpropanoyl-CoA + FAD -> 2-Methylprop-2-enoyl-CoA + FADH2 in the cytosol. 2-Methylpropanoyl-CoA:(acceptor) 2,3-oxidoreductase, encoded by (PP2437) or (PP2793).
- H2O + 2-Methylprop-2-enoyl-CoA -> (S)-3-Hydroxyisobutyryl-CoA in the cytosol. (S)-3-Hydroxyisobutyryl-CoA hydro-lyase, encoded by PP2136 or PP4066 or PP1412 or PP1845 or PP4030.
- (S)-3-Hydroxyisobutyryl-CoA + H2O -> CoA + (S)-3-Hydroxyisobutyrate in the cytosol. (S)-3-Hydroxyisobutyryl-CoA hydrolase, no gene assigned.
- (S)-3-Hydroxyisobutyrate + NAD+ <-> H+ + (S)-Methylmalonate semialdehyde + NADH in the cytosol. 3-Hydroxy-2-methylpropanoate:NAD+ oxidoreductase, encoded by PP1143 or PP4666 or PP2047 or PP2136 or PP2214.
- (S)-Methylmalonate semialdehyde + CoA + NAD+ -> NADH + H+ + CO2 + Propanoyl-CoA in the cytosol. (S)-Methylmalonate semialdehyde:NAD+ oxidoreductase(CoA-propanoylating), encoded by PP0597 or PP4667.
- ATP + HCO3- + Propanoyl-CoA -> ADP + Orthophosphate + (S)-2-Methyl-3-oxopropanoyl-CoA + H+ in the cytosol. Propanoyl-CoA:carbon-dioxide ligase (ADP-forming), encoded by (PP4065 and PP4067) or (PP1996 and PP1607).
- 4 H+ + FAD + Propanoyl-CoA <-> FADH2 + Propenoyl-CoA in the cytosol. Propanoyl-CoA:(acceptor) 2,3-oxidoreductase, encoded by (PP2437) or (PP2793).
- 3-Hydroxypropionyl-CoA <-> H2O + Propenoyl-CoA in the cytosol. 3-Hydroxypropionyl-CoA hydro-lyase, encoded by PP2136 or PP4066 or PP1412 or PP1845 or PP4030.
- Propinol adenylate + CoA <-> 2 H+ + Propanoyl-CoA + AMP in the cytosol. Propinol adenylate:CoA ligase (AMP-forming), encoded by (PP4702) or (PP4487) or (PP2351) or (PP2213).
- H2O + (S)-Methylmalonate semialdehyde + NAD+ -> Methylmalonate + NADH + H+ in the cytosol. (S)-Methylmalonate semialdehyde:NAD+ oxidoreductase, encoded by PP5278 or PP2589 or PP2680 or PP5258 or PP3463 or PP0545 or PP2694 or PP3357.
- H2O + L-Valine + NAD+ <-> NADH + 3-Methyl-2-oxobutanoate + H+ + NH4+ in the cytosol. L-Valine:NAD+ oxidoreductase(deaminating), encoded by PP4617.
- 4-Methyl-2-oxopentanoate + CoA + NAD+ -> NADH + CO2 + 3-Methylbutanoyl-CoA in the cytosol. 4-Methyl-2-oxopentanoate:NAD+ oxidoreductase(CoA-mehtylpropanoylating), encoded by PP4404 and PP4401 and PP4402 and PP4403.
- 3-Methylbutanoyl-CoA + FAD -> FADH2 + 3-Methylcrotonyl-CoA in the cytosol. 3-Methylbutanoyl-CoA:(acceptor) 2,3-oxidoreductase, encoded by PP2216 or PP2437 or PP1893.
- 3-Methylcrotonyl-CoA + ATP + HCO3- -> ADP + Orthophosphate + 3-Methylglutaconyl-CoA + H+ in the cytosol. 3-Methylcrotonoyl-CoA:carbon-dioxide ligase (ADP-forming), encoded by PP4065 and PP4067.
- (S)-3-Hydroxy-3-methylglutaryl-CoA <-> H2O + 3-Methylglutaconyl-CoA in the cytosol. (S)-3-Hydroxy-3-methylglutaryl-CoA hydro-lyase, encoded by PP4066.
- 3-Hydroxyisovaleryl-CoA <-> H2O + 3-Methylcrotonyl-CoA in the cytosol. 3-Hydroxyisopentyl-CoA hydro-lyase, encoded by PP2136 or PP4066 or PP1412 or PP1845 or PP4030.
- H2O + L-Leucine + NAD+ <-> NADH + H+ + 4-Methyl-2-oxopentanoate + NH4+ in the cytosol. L-Leucine:NAD+ oxidoreductase(deaminating), encoded by PP4617.
- CoA + NAD+ + 3-Oxopropanoate -> NADH + Acetyl-CoA + CO2 in the cytosol. 3-Oxopropanoate:NAD+ oxidoreductase (decarboxylating,CoA-acetylating), encoded by (PP0597) or (PP4667).
- D-Arabinose 5-phosphate + H2O + Phosphoenolpyruvate -> Orthophosphate + 3-Deoxy-D-manno-octulosonate 8-phosphate in the cytosol. 2-Dehydro-3-deoxy-D-octonate-8-phosphateD-arabinose-5-phosphate-lyase (pyruvate-phosphorylating) (R), encoded by (PP1611) or (PP1807).
- H2O + 3-Deoxy-D-manno-octulosonate 8-phosphate -> Orthophosphate + 3-Deoxy-D-manno-octulosonate in the cytosol. 3-Deoxy-D-manno-octulosonate-8-phosphate 8-phosphohydrolase, encoded by PP0956.
- 3-Deoxy-D-manno-octulosonate + CTP -> CMP-3-deoxy-D-manno-octulosonate + Pyrophosphate in the cytosol. CTP:3-deoxy-D-manno-octulosonate cytidylyltransferase, encoded by PP1902.
- H+ + ADP + Phosphoenolpyruvate -> ATP + Pyruvate in the cytosol. ATP:pyruvate O2-phosphotransferase (R), encoded by (PP1362) or (PP4301).
- GDP + Phosphoenolpyruvate + H+ -> GTP + Pyruvate in the cytosol. GTP:pyruvate O2-phosphotransferase (R), encoded by (PP1362) or (PP4301).
- 2-Phospho-D-glycerate <-> H2O + Phosphoenolpyruvate in the cytosol. 2-Phospho-D-glucerate hydro-lyase, encoded by PP1612.
- Phosphoenolpyruvate + Shikimate 3-phosphate <-> 5-O-(1-Carboxyvinyl)-3-phosphoshikimate + Orthophosphate in the cytosol. Phosphoenolpyruvate:3-phosphoshikimate5-O-(1-carboxyvinyl)-transferase, encoded by PP1770.
- 5-O-(1-Carboxyvinyl)-3-phosphoshikimate -> Chorismate + Orthophosphate in the cytosol. 5-O-(1-Carboxyvinyl)-3-phosphoshikimate phosphate-lyase, encoded by PP1830.
- 2-Oxoadipate + NAD+ + CoA -> NADH + Glutaryl-CoA + 2 H+ + CO2 in the cytosol. 2-Oxoadipate:lipoamde 2-oxidoreductase(decarboxylating andacceptor-succinylating), encoded by PP4189.
- O-Acetyl-L-homoserine + Hydrogen sulfide -> L-Homocysteine + Acetate + H+ in the cytosol. O-Acetyl-L-homoserine acetate-lyase (adding methanethiol), encoded by (PP0659) or (PP2528).
- H+ + O-Acetyl-L-serine + Thiosulfate -> Acetate + S-Sulfo-L-cysteine in the cytosol. O3-Acetyl-L-serine acetate-lyase (adding hydrogen sulfide), encoded by PP1654.
- L-Serine -> Pyruvate + NH4+ in the cytosol. L-serine ammonia-lyase, encoded by PP0297 or PP0987 or PP3144 or PP3191 or PP3446 or PP4430 or PP5149 or PP2930.
- tRNA(Ser) + L-Serine + ATP -> AMP + L-Seryl-tRNA(Ser) + Pyrophosphate in the cytosol. Seryl-tRNA synthetase, encoded by PP4000.
- H2O + Adenosine -> Adenine + D-Ribose in the cytosol. Adenosine ribohydrolase, encoded by PP2460.
- H2O + Adenosine + H+ -> Inosine + NH4+ in the cytosol. Adenosine aminohydrolase, encoded by PP0591.
- 3-Demethylubiquinone-9 + S-Adenosyl-L-methionine <-> H+ + S-Adenosyl-L-homocysteine + Ubiquinone-9 in the cytosol. 3-demethylubiquinone-9 3-methyltransferase, encoded by PP1765.
- NADH + Precorrin 3A + 2 H+ + Oxygen -> H2O + Precorrin 3B + NAD+ in the cytosol. Precorrin 3A + Oxygen >=< Precorrin 3B, encoded by PP4829.
- Precorrin 3B + S-Adenosyl-L-methionine -> 3 H+ + Precorrin 4 + S-Adenosyl-L-homocysteine in the cytosol. S-Adenosyl-L-methionine:precorrin-3B C17-methyltransferase, encoded by PP4826.
- S-Adenosyl-L-methionine + Precorrin 4 -> Precorrin 5 + H+ + S-Adenosyl-L-homocysteine in the cytosol. S-adenosyl-L-methionine:precorrin-4 C11 methyltransferase, encoded by PP3410.
- Precorrin 5 + H2O + 6 H+ + S-Adenosyl-L-methionine -> Acetate + Precorrin 6X + S-Adenosyl-L-homocysteine in the cytosol. Precorrin 6X + Acetate + S-Adenosyl-L-homocysteine >=<Precorrin 5 + S-Adenosyl-L-methionine + H2O (R), encoded by PP3763.
- NADPH + Precorrin 6X + H+ -> Precorrin 6Y + NADP+ in the cytosol. Precorrin-6Y:NADP+ oxidoreductase (R), encoded by PP4832.
- 2 S-Adenosyl-L-methionine + Precorrin 6Y -> 2 S-Adenosyl-L-homocysteine + Precorrin 8X + 2 H+ + CO2 in the cytosol. S-Adenosyl-L-methionine:1-precorrin-6Y C5,15-methyltransferase(C-12-decarboxylating), encoded by PP4830.
- Precorrin 8X -> Hydrogenobyrinate + 6 H+ in the cytosol. Precorrin 8X 11,12-methylmutase, encoded by PP4828.
- 2 L-Glutamine + Hydrogenobyrinate + 2 H2O + 2 ATP -> 2 ADP + 2 Orthophosphate + 2 L-Glutamate + Hydrogenobyrinate a,c diamide + 2 H+ in the cytosol. Hydrogenobyrinate + 2 L-Glutamine + 2 ATP + 2 H2O >=<Hydrogenobyrinate a,c diamide + 2 Orthophosphate + 2 L-Glutamate +2 ADP, encoded by PP1673.
- H2O + ATP + Hydrogenobyrinate a,c diamide + Cobalt -> Cob(II)yrinate a,c diamide + ADP + Orthophosphate in the cytosol. Hydrogenobyrinate a,c diamide + Cobalt + ATP >=<Cob(II)yrinate a,c diamide + Orthophosphate + ADP, encoded by PP3507.
- S-Adenosyl-L-methionine + 2-Octaprenyl-6-hydroxyphenol -> 2-Octaprenyl-6-methoxyphenol + H+ + S-Adenosyl-L-homocysteine in the cytosol. 2-Octaprenyl-6-hydroxyphenol + S-Adenosyl-L-methionine >=<2-Octaprenyl-6-methoxyphenol + S-Adenosyl-L-homocysteine, encoded by PP1765.
- NADPH + H+ + 2-Octaprenyl-6-methoxyphenol + Oxygen -> 2-Octaprenyl-6-methoxy-1,4-benzoquinone + H2O + NADP+ in the cytosol. 2-octaprenyl-6-methoxyphenol hydroxylase, encoded by PP5199.
- S-Adenosyl-L-methionine + 2-Octaprenyl-6-methoxy-1,4-benzoquinone -> 2-Octaprenyl-3-methyl-6-methoxy-1,4-benzoquinone + H+ + S-Adenosyl-L-homocysteine in the cytosol. IR02607, encoded by PP5011.
- 2 2-Octaprenyl-3-methyl-6-methoxy-1,4-benzoquinone + Oxygen -> 2 2-Octaprenyl-3-methyl-5-hydroxy-6-methoxy-1,4-benzoquinol in the cytosol. 2-Octaprenyl-3-methyl-6-methoxy-1,4-benzoquinol hydroxylase, encoded by PP5197.
- 2-Octaprenyl-3-methyl-5-hydroxy-6-methoxy-1,4-benzoquinol + S-Adenosyl-L-methionine -> Ubiquinol-8 + S-Adenosyl-L-homocysteine + H+ in the cytosol. 3-Dimethylubiquinonol 3-methyltransferase, encoded by PP1765.
- Uroporphyrinogen III + 2 S-Adenosyl-L-methionine -> Sirohydrochlorin + 2 S-Adenosyl-L-homocysteine + H+ in the cytosol. uroporphyrinogen methyltransferase, encoded by (PP0188) or (PP3999) or (PP2090).
- Sirohydrochlorin + NAD+ -> H+ + NADH + Sirochlorin in the cytosol. SHCHD2, encoded by PP3999.
- Sirochlorin + Iron -> Siroheme + 3 H+ in the cytosol. S-Adenosyl-L-methionine:uroporphyrin-III C-methyltransferase (R), encoded by PP3999.
- 2-Demethylmenaquinone 8 + S-Adenosyl-L-methionine -> Menaquinone 8 + S-Adenosyl-L-homocysteine + H+ in the cytosol. S-adenosylmethione:2-demethylmenaquinone methyltransferase, encoded by PP5011.
- H+ + NADP+ + ferrodoxin (reduced form 4:2) <-> ferrodoxin (oxidized form 4:2) + NADPH in the cytosol. ferredoxin-NADP reductase, encoded by PP1638.
- H2O + Cys-Gly -> Glycine + L-Cysteine in the cytosol. membrane alanyl aminopeptidase, encoded by PP2017.
- (R)-S-Lactoylglutathione <-> Glutathione + Methylglyoxal in the cytosol. (R)-S-Lactoylglutathione methylglyoxal-lyase (isomerizing), encoded by PP3766.
- ATP + 2-(Formamido)-N1-(5'-phosphoribosyl)acetamidine -> ADP + Aminoimidazole ribotide + Orthophosphate + 2 H+ in the cytosol. 2-(Formamido)-N1-(5-phosphoribosyl)acetamidine cyclo-ligase(ADP-forming), encoded by PP1665.
- H2O + ATP + Aminoimidazole ribotide + CO2 -> 1-(5-Phospho-D-ribosyl)-5-amino-4-imidazolecarboxylate + ADP + Orthophosphate + 2 H+ in the cytosol. phosphoribosylaminoimidazole carboxylase (ATP-dependent), encoded by PP5335 and PP5336.
- 1-(5-Phospho-D-ribosyl)-5-amino-4-imidazolecarboxylate + H+ <-> Aminoimidazole ribotide + CO2 in the cytosol. 1-(5-Phospho-D-ribosyl)-5-amino-4-imidazolecarboxylate carboxy-lyase, encoded by PP5335 and PP5336.
- 2 Aminoimidazole ribotide + 2 H2O -> 2 Orthophosphate + 2 4-Amino-5-hydroxymethyl-2-methylpyrimidine + 2 Glycolaldehyde + Oxygen in the cytosol. 4-amino-5-hydroxymethyl-2-methylpyrimidine synthetase, encoded by PP4922.
- ATP + 4-Amino-5-hydroxymethyl-2-methylpyrimidine -> 4-Amino-2-methyl-5-phosphomethylpyrimidine + ADP + H+ in the cytosol. ATP:4-amino-5-hydroxymethyl-2-methylpyrimidine 5-phosphotransferase, encoded by PP4782.
- 4-Amino-2-methyl-5-phosphomethylpyrimidine + ATP -> 2-Methyl-4-amino-5-hydroxymethylpyrimidine diphosphate + ADP in the cytosol. ATP:4-amino-2-methyl-5-phosphomethylpyrimidine phosphotransferase, encoded by PP4782.
- 2-Methyl-4-amino-5-hydroxymethylpyrimidine diphosphate + H+ + 4-Methyl-5-(2-phosphoethyl)-thiazole -> Pyrophosphate + Thiamin monophosphate in the cytosol. 2-Methyl-4-amino-5-hydroxymethylpyrimidine-diphosphate:4-methyl-5-(2-phosphoethyl)-thiazole2-methyl-4-aminopyridine-5-methenyltransferase, encoded by (PP4783) or (PP1348).
- ATP + Thiamin monophosphate <-> Thiamin diphosphate + ADP in the cytosol. ATP:thiamin-phosphate phosphotransferase, encoded by PP0519.
- 1-(5-Phospho-D-ribosyl)-5-amino-4-imidazolecarboxylate + L-Aspartate + ATP <-> ADP + Orthophosphate + H+ + 1-(5'-Phosphoribosyl)-5-amino-4-(N-succinocarboxamide)-imidazole in the cytosol. 1-(5-Phosphoribosyl)-5-amino-4-carboxyimidazole:L-aspartate ligase(ADP-forming), encoded by PP1240.
- 1-(5-Phospho-D-ribosyl)-5-amino-4-imidazolecarboxylate <-> 5-phosphoribosyl-5-carboxyaminoimidazole in the cytosol. AIRC3, encoded by PP5336.
- tRNA(Asp) + ATP + L-Aspartate -> Pyrophosphate + L-Aspartyl-tRNA(Asp) + AMP in the cytosol. Aspartyl-tRNA synthetase, encoded by PP1213.
- ATP + L-Histidine + tRNA(His) -> Pyrophosphate + AMP + L-Histidyl-tRNA(His) in the cytosol. Histidyl-tRNA synthetase, encoded by PP0854.
- L-Isoleucine + ATP + tRNA(Ile) -> Pyrophosphate + AMP + L-Isoleucyl-tRNA(Ile) in the cytosol. Isoleucyl-tRNA synthetase, encoded by PP0603.
- ATP + tRNA(Leu) + L-Leucine -> Pyrophosphate + AMP + L-Leucyl-tRNA(Leu) in the cytosol. Leucyl-tRNA synthetase, encoded by PP4794.
- tRNA(Lys) + ATP + L-Lysine -> L-Lysyl-tRNA (Lys) + AMP + Pyrophosphate in the cytosol. Lysyl-tRNA synthetase, encoded by PP1496.
- L-Threonine + ATP + tRNA(Thr) -> AMP + L-Threonyl-tRNA(Thr) + Pyrophosphate in the cytosol. Threonyl-tRNA synthetase, encoded by PP2465.
- tRNA(Val) + L-Valine + ATP -> Pyrophosphate + L-Valyl-tRNA(Val) + AMP in the cytosol. Valyl-tRNA synthetase, encoded by PP0977.
- L-Aspartate + ATP + tRNA(Asn) -> L-Aspartyl-tRNA(Asn) + AMP + Pyrophosphate in the cytosol. Aspartyl-tRNA synthetase (Asn), encoded by PP1213.
- L-Glutamine + H2O + ATP + L-Aspartyl-tRNA(Asn) -> ADP + L-Asparaginyl-tRNA(Asn) + Orthophosphate + L-Glutamate + H+ in the cytosol. asparaginyl-tRNA synthase (glutamine-hydrolysing), encoded by PP0930 and PP0931 and PP0932.
- L-Glutamine + ATP + tRNA (Gln) -> Pyrophosphate + AMP + L-Glutaminyl-tRNA(Gln) in the cytosol. Glutaminyl-tRNA synthetase (GlntRNA), encoded by PP2904.
- L-Proline + H2O + FAD -> FADH2 + L-Glutamate 5-semialdehyde in the cytosol. Proline dehydrogenase, encoded by PP4947.
- H2O + NAD+ + L-Glutamate 5-semialdehyde -> NADH + L-Glutamate + 2 H+ in the cytosol. L-Glutamate 5-semialdehyde:NAD+ oxidoreductase, encoded by PP4947.
- L-Glutamate 5-semialdehyde <-> H2O + H+ + (S)-1-Pyrroline-5-carboxylate in the cytosol. L-Glutamate 5-semialdehyde >=< (S)-1-Pyrroline-5-carboxylate + H2O, no gene assigned.
- (S)-1-Pyrroline-5-carboxylate + NADPH + 2 H+ -> L-Proline + NADP+ in the cytosol. L-Proline:NADP+ 5-oxidoreductase (R), encoded by PP5095.
- L-Ornithine + H+ -> CO2 + Putrescine in the cytosol. Ornithine Decarboxylase, encoded by PP0864.
- L-Glutamine + H2O + ATP + UTP -> ADP + Orthophosphate + L-Glutamate + 2 H+ + CTP in the cytosol. UTP:ammonia ligase(ADP-forming), encoded by PP1610.
- CTP + H2O + H+ -> UTP + NH4+ in the cytosol. CTP aminohydrolase, encoded by PP1100.
- UDP + ATP <-> UTP + ADP in the cytosol. ATP:nucleoside-diphosphate phosphatransferase, encoded by PP0849.
- UTP + D-Glucose 1-phosphate + H+ <-> UDPglucose + Pyrophosphate in the cytosol. UTP:alpha-D-glucose-1-phosphate uridylyltransferase, encoded by PP3821.
- H2O + 2 NAD+ + UDPglucose -> 2 NADH + UDPglucuronate + 3 H+ in the cytosol. UDPglucose:NAD+ oxidoreductase, encoded by PP2926.
- UDPglucose <-> UDP-D-galactose in the cytosol. UDPglucose 4-epimerase, encoded by PP3129.
- CDP + ATP <-> CTP + ADP in the cytosol. ATP:nucleoside-diphosphate phosphatransferase, encoded by PP0849.
- L-Glutamine + H2O + 2 ATP + HCO3- -> 2 ADP + Orthophosphate + Carbamoyl phosphate + L-Glutamate + 2 H+ in the cytosol. Carbon-dioxide:L-glutamine amido-ligase (ADP-forming,carbamate-phosphorylating), encoded by PP4724 and PP4723.
- Carbamoyl phosphate + L-Aspartate -> N-Carbamoyl-L-aspartate + H+ + Orthophosphate in the cytosol. Carbamoyl-phosphate:L-aspartate carbamoyltransferase, encoded by PP4998 and PP4999.
- (S)-Dihydroorotate + H2O <-> N-Carbamoyl-L-aspartate + H+ in the cytosol. (S)-Dihydroorotate amidohydrolase, encoded by PP1086.
- L-Glutamine + L-Aspartate + ATP + H2O -> Pyrophosphate + L-Asparagine + AMP + L-Glutamate + H+ in the cytosol. L-Aspartate:L-glutamine amido-ligase (AMP-forming), encoded by PP1750.
- H2O + L-Asparagine -> L-Aspartate + NH4+ in the cytosol. L-Asparagine amidohydrolase, encoded by (PP2453) or (PP0495) or (PP1160).
- H2O + Oxygen + L-Aspartate -> H2O2 + Oxaloacetate + NH4+ in the cytosol. L-Aspartic acid:oxygen oxidoreductase (deaminating), encoded by PP1426.
- L-Aspartate + Oxygen -> Iminoaspartate + H2O2 in the cytosol. L-Aspartate + Oxygen >=< Iminoaspartate + H2O2, encoded by PP1426.
- L-Aspartate + H+ -> CO2 + beta-Alanine in the cytosol. L-Aspartate 1-carboxy-lyase, no gene assigned.
- L-Aspartate -> NH4+ + Fumarate in the cytosol. L-Aspartate ammonia-lyase, encoded by PP5338.
- L-Glutamine + N-(5'-Phospho-D-1'-ribulosylformimino)-5-amino-1-(5''-phospho-D-ribosyl)-4-imidazolecarboxamide -> D-erythro-1-(Imidazol-4-yl)glycerol 3-phosphate + 1-(5'-Phosphoribosyl)-5-amino-4-imidazolecarboxamide + L-Glutamate + H+ in the cytosol. 1-(5'-Phosphoribosyl)-5-amino-4-imidazolecarboxamide +L-Glutamate + D-erythro-1-(Imidazol-4-yl)glycerol 3-phosphate >=< N-(5'-Phospho-D-1'-ribulosylformimino)-5-amino-1-(5''-phospho-D-ribosyl)-4-imidazolecarboxamide + L-Glutamine (R), encoded by PP0290 and PP0293.
- D-erythro-1-(Imidazol-4-yl)glycerol 3-phosphate -> H2O + 3-(Imidazol-4-yl)-2-oxopropyl phosphate in the cytosol. D-erythro-1-(Imidazol-4-yl)glycerol 3-phosphate hydro-lyase, encoded by PP0289.
- 4 L-Glutamine + 4 ATP + 4 H2O + Adenosyl cobyrinate a,c diamide -> 4 ADP + 4 Orthophosphate + 4 L-Glutamate + Adenosyl cobyrinate hexaamide + 8 H+ in the cytosol. cobyric acid synthase, encoded by PP1677.
- D-1-Aminopropan-2-ol O-phosphate + ATP + Adenosyl cobyrinate hexaamide -> ADP + Adenosyl cobinamide phosphate + Orthophosphate + 5 H+ in the cytosol. Adenosylcobyric acid:(R)-1-aminopropan-2-yl phosphate ligase, encoded by PP1675 or PP1676.
- Adenosyl cobyrinate hexaamide + (R)-1-Aminopropan-2-ol <-> H+ + H2O + Adenosyl cobinamide in the cytosol. Adenosyl cobyrinate hexaamide + 1-Aminopropan-2-ol >=<Adenosyl cobinamide, encoded by PP1675.
- H2O + ATP + 2 H+ + Cobinamide <-> Adenosyl cobinamide + Pyrophosphate + Orthophosphate in the cytosol. Cobinamide adenyltransferase, encoded by PP1672.
- N-Acetyl-D-glucosaminyldiphosphoundecaprenol + GDP-6-deoxy-D-mannose -> H+ + GDP + Rha-(alpha1,4)-N-acetylglucosamine pyrophosphorylundecaprenol in the cytosol. GDP=D-rhamnose:GlcNac-pyrophosphorylundecaprenol rhamnotransferase, encoded by PP1802.
- GDP-6-deoxy-D-mannose + Rha-(alpha1,4)-N-acetylglucosamine pyrophosphorylundecaprenol -> Rha-(alpha1,2)-Rha-(alpha1,4)-N-acetylglucosamine pyrophosphorylundecaprenol + H+ + GDP in the cytosol. GDP-D-rhamnose:Rha-(alpha1,4)-N-acetylglucosamine pyrophosphorylundecaprenol rhamnotransferase, encoded by PP1780.
- GDP-6-deoxy-D-mannose + Rha-(alpha1,2)-Rha-(alpha1,4)-N-acetylglucosamine pyrophosphorylundecaprenol -> H+ + Rha(alpha1,3)-Rha-(alpha1,2)-Rha-(alpha1,4)-N-acetylglucosamine pyrophosphorylundecaprenol + GDP in the cytosol. GDP-D-rhamnose:Rha(alpha1,3)-Rha-(alpha1,4)-N-acetylglucosamine pyrophosphorylundecaprenol rhamnotransferase, encoded by PP1801.
- Rha(alpha1,3)-Rha-(alpha1,2)-Rha-(alpha1,4)-N-acetylglucosamine pyrophosphorylundecaprenol + H2O -> N-Acetyl-D-glucosaminyldiphosphoundecaprenol + Pseudomonas Common O Polysaccharide in the cytosol. Pseudomonas Common O polysaccharide detachment, no gene assigned.
- NADH + H+ + 1-Hydroxy-2-methyl-2-butenyl 4-diphosphate <-> H2O + NAD+ + Dimethylallyl diphosphate in the cytosol. dimethyallyl diphosphate:NAD+ oxidoreductase (R), encoded by PP0606.
- (S)-Malate + NAD+ -> NADH + CO2 + Pyruvate in the cytosol. (S)-Malate:NADP+ oxidoreductase(oxaloacetate-decarboxylating), encoded by PP5085.
- Isocitrate -> Glyoxylate + Succinate in the cytosol. Isocitrate glyoxylate-lyase, encoded by PP4116.
- CMP + H2O -> Orthophosphate + Cytidine in the cytosol. Cytidine-5'-monophosphate phosphohydrolase, encoded by (PP1414) or (PP1620) or (PP2531).
- H2O + O-Phospho-L-serine -> L-Serine + Orthophosphate in the cytosol. L-O-Phosphoserine phosphohydrolase, encoded by PP4909.
- H2O + Sarcosine + Oxygen -> H2O2 + Formaldehyde + Glycine in the cytosol. Sarcosine:oxygen oxidoreductase (demethylating), encoded by (PP3775) or (PP0326 and PP0325 and PP0324 and PP0323).
- Salicylate + H+ + Oxygen + NADH -> Catechol + H2O + NAD+ + CO2 in the cytosol. Salicylate,NADH:oxygen oxidoreductase (1-hydroxylating,decarboxylating), encoded by PP3944.
- Catechol + Oxygen -> cis,cis-Muconate in the cytosol. Catechol:oxygen 1,2-oxidoreductase(decyclizing), encoded by PP3713.
- H+ + 2,5-Dihydro-5-oxofuran-2-acetate <-> cis,cis-Muconate in the cytosol. 2,5-Dihydro-5-oxofuran-2-acetate lyase (decyclizing), encoded by PP3715.
- ATP + Glycerol -> H+ + sn-Glycerol 3-phosphate + ADP in the cytosol. ATP:glycerol 3-phosphotransferase, encoded by PP1075.
- sn-Glycerol 3-phosphate + FAD -> FADH2 + Dihydroxyacetone phosphate in the cytosol. sn-Glycerol-3-phosphate:(acceptor) 2-oxidoreductase, encoded by PP1073.
- H2O + beta-Aminopropion aldehyde + NAD+ -> NADH + H+ + beta-Alanine in the cytosol. beta-Aminopropion aldehyde:NAD+ oxidoreductase, encoded by PP5278 or PP2589 or PP2680 or PP5258 or PP3463 or PP0545 or PP2694 or PP3357.
- H2O + 3-Ureidopropionate + 2 H+ -> CO2 + NH4+ + beta-Alanine in the cytosol. N-Carbamoyl-beta-alanine amidohydrolase, encoded by (PP0614) or (PP4034).
- Orotidine 5'-phosphate + H+ -> CO2 + UMP in the cytosol. Orotidine-5'-phosphate carboxy-lyase, encoded by PP1815.
- sn-Glycero-3-phosphocholine + H2O -> H+ + Choline + sn-Glycerol 3-phosphate in the cytosol. sn-Glycero-3-phosphocholine glycerophosphohydrolase, encoded by PP2152.
- FAD + Choline -> Betaine aldehyde + FADH2 in the cytosol. choline dehydrogenase (FAD-dependent), encoded by PP5064.
- NAD+ + H2O + Betaine aldehyde -> NADH + Betaine + 2 H+ in the cytosol. p-Cumic alcohol:NAD+ oxidoreductase, encoded by PP5278 or PP2589 or PP2680 or PP5258 or PP3463 or PP0545 or PP2694 or PP3357.